Tryptophan metabolism in an organism or community that the file does not name
Subsystem of BC07_35 (blhansen/GEM_method_review), a genome-scale metabolic model of an organism or community that the file does not name. It holds 4 reactions and 10 genes.
The model file names no subsystems; reactions are grouped by the subsystem or pathway that their identifiers have in BiGG, VMH, KEGG or MetaCyc, so a group may be only a fragment of its pathway.

1. 5-Hydroxyindoleacetaldehyde:oxygen oxidoreductase (5HOXINDACTO2OX), EC 1.2.3.1
   (5-hydroxyindol-3-yl)acetaldehyde + H2O + dioxygen => (5-hydroxyindol-3-yl)acetic acid + hydrogen peroxide + H+  (cytoplasm)
   Genes: HGNC:553

2. 3-hydroxyacyl-CoA dehydrogenase (acetoacetyl-CoA) (mitochondria) (HACD1m), EC 1.1.1.35
   acetoacetyl-CoA(4-) + H+ + NADH(2-) <=> (S)-3-hydroxybutanoyl-CoA(4-) + NAD(1-)  (mitochondrion)
   Genes: HGNC:4799 or HGNC:4800 or (HGNC:4801 and HGNC:4803)

3. 3-hydroxyacyl-CoA dehydratase (3-hydroxybutanoyl-CoA) (mitochondria) (ECOAH1m), EC 4.2.1.150, 4.2.1.17, 4.2.1.55
   (S)-3-hydroxybutanoyl-CoA(4-) <=> crotonoyl-CoA(4-) + H2O  (mitochondrion)
   Genes: HGNC:3151 or (HGNC:4801 and HGNC:4803) or HGNC:890

4. RE2443 (RE2443M)
   3-hydroxykynurenine-O-beta-D-glucoside + glutathionate(1-) <=> glutathionyl-3-hydroxykynurenine glucoside + H2O  (mitochondrion)
   Genes: HGNC:16906 or HGNC:4643 or HGNC:7061

Genes: HGNC:553, HGNC:3151, HGNC:4801, HGNC:4803, HGNC:890, HGNC:4799, HGNC:4800, HGNC:16906, HGNC:4643, HGNC:7061